Sterol Biosynthesis in an organism or community that the file does not name
Subsystem of SRR9206441.asm1 (Gibbons-Lab/2021_microbiome_course_data), a genome-scale metabolic model of an organism or community that the file does not name. It holds 4 reactions and 1 gene.
The model file names no subsystems; reactions are grouped by the subsystem or pathway that their identifiers have in BiGG, VMH, KEGG or MetaCyc, so a group may be only a fragment of its pathway.

- CoA + R Mevalonate + 2 NADP+ <=> 2 H+ + Hydroxymethylglutaryl CoA + 2 NADPH in the cytosol. Hydroxymethylglutaryl CoA reductase (EC 1.1.1.34), no gene assigned.
- ATP + R Mevalonate => R 5 Phosphomevalonate + ADP + H+ in the cytosol. Mevalonate kinase  atp (EC 2.7.1.36), encoded by k141_716_4.
- R 5 Phosphomevalonate + ATP => R 5 Diphosphomevalonate + ADP in the cytosol. Phosphomevalonate kinase (EC 2.7.4.2), no gene assigned.
- R 5 Diphosphomevalonate + ATP => ADP + CO2 + Isopentenyl diphosphate + Phosphate in the cytosol. Diphosphomevalonate decarboxylase (EC 4.1.1.33), no gene assigned.